1290.137 (emmamglass/ProbioticsAndWomensHealth): Xylene degradation
Organism: Staphylococcus hominis
3 reactions and 3 genes.
The model file names no subsystems; reactions are grouped by the subsystem or pathway that their identifiers have in BiGG, VMH, KEGG or MetaCyc, so a group may be only a fragment of its pathway.
Gene identifiers with a prefix, such as shom:EGX58_06310, appear to be sequence matches in KEGG and can belong to other species.

reaction | equation | compartment | EC | gene rule | PMID
4-Methylcatechol:oxygen 2,3-oxidoreductase(decyclizing) | 4-Methylcatechol + O2 -> 2-Hydroxy-5-methyl-cis,cis-muconic semialdehyde + H+ | cytosol | 1.13.11.2 | shom:EGX58_06310 or shom:EGX58_00810 | -
3-Methylcatechol:oxygen 2,3-oxidoreductase(decyclizing) | 3-Methylcatechol + O2 -> 2-Hydroxy-6-oxo-hept-2,4-dienoate + H+ | cytosol | 1.13.11.2 | shom:EGX58_06310 or shom:EGX58_00810 | -
2-Hydroxy-5-Methyl-Cis,Cis-Muconate 2-Oxo-5-Methyl-Cis-Muconate Isomerase | 2-Hydroxy-5-methyl-cis,cis-muconate <-> 2-Oxo-5-methyl-cis-muconate | cytosol | 5.3.2.- | shom:EGX58_11040 | -